One subsystem of R. opacus PD630 (LBLQMM/RhodococcusGSM), a genome-scale metabolic model of an organism or community that the file does not name: 21 reactions and 24 genes.
The model file names no subsystems; reactions are grouped by the subsystem or pathway that their identifiers have in BiGG, VMH, KEGG or MetaCyc, so a group may be only a fragment of its pathway.

1. 4 hydroxybenzoate NADPHoxygen oxidoreductase  3 hydroxylating, EC 1.14.13.2, 1.14.13.33
   4-Hydroxybenzoate + H+ + NADPH + O2 -> H2O + NADP+ + 3,4-Dihydroxybenzoate  (cytosol)
   Genes: WP_005251081.1

2. Protocatechuate 3 4 dioxygenase, EC 1.13.11.3
   O2 + 3,4-Dihydroxybenzoate -> 2 H+ + Cis,cis-Butadiene-1,2,4-tricarboxylate  (cytosol)
   Genes: WP_005248114.1 and WP_025432948.1

3. MUCCY kt, EC 5.5.1.2
   H+ + Cis,cis-Butadiene-1,2,4-tricarboxylate -> 4-Carboxymuconolactone  (cytosol)
   Genes: WP_005242112.1

4. 4CMLCL kt, EC 4.1.1.44
   H+ + 4-Carboxymuconolactone -> CO2 + 5-Oxo-4,5-dihydrofuran-2-acetate  (cytosol)
   Genes: WP_025433264.1

5. Mucolactone isomerase, EC 5.3.3.4
   Mucolactone <-> 5-Oxo-4,5-dihydrofuran-2-acetate  (cytosol)
   Genes: WP_005251393.1

6. 3-oxoadipate enol-lactone hydrolase, EC 3.1.1.24
   H2O + 5-Oxo-4,5-dihydrofuran-2-acetate -> H+ + 3-Oxoadipate  (cytosol)
   Genes: WP_005248117.1

7. 3-oxoadipate CoA-transferase, EC 2.8.3.6
   Succinyl-CoA + 3-Oxoadipate -> 3-Oxoadipyl-CoA + Succinate  (cytosol)
   Genes: WP_005244597.1

8. Benzoate 1,2-dioxygenase, EC 1.14.12.10
   H+ + NADH + O2 + Benzoate -> NAD+ + Cis-1,2-Dihydroxycyclohexa-3,5-diene-1-carboxylate  (cytosol)
   Genes: (WP_005251368.1 and WP_005251370.1) or (WP_005245655.1 and WP_005250462.1 and WP_025433214.1) or (WP_005251368.1 and WP_005251370.1 and WP_005251372.1)

9. 1,2-dihydrodihydroxybenzoate dehydrogenase, EC 1.3.1.25
   NAD+ + Cis-1,2-Dihydroxycyclohexa-3,5-diene-1-carboxylate -> CO2 + NADH + Catechol  (cytosol)
   Genes: WP_005251366.1

10. Catechol 1,2-dioxygenase;, EC 1.13.11.1
   O2 + Catechol -> 2 H+ + Cis,cis-Muconate  (cytosol)
   Genes: WP_005251124.1 or WP_005251389.1

11. Muconate cycloisomerase, EC 5.5.1.1
   H+ + Cis,cis-Muconate <-> Mucolactone  (cytosol)
   Genes: WP_025433213.1

12. Feruloyl coenzyme A synthetase  AMP forming, EC 6.2.1.12
   ATP + CoA + 3,4-Dihydroxy-trans-cinnamate -> AMP + Diphosphate + Caffeoyl-CoA  (cytosol)

13. Enoyl CoA hydratasealdolase
   H2O + Caffeoyl-CoA -> Acetyl-CoA + 3,4-dihydroxybenzaldehyde  (cytosol)
   Genes: WP_005245231.1

14. VNDH 3
   H2O + NAD+ + 3,4-dihydroxybenzaldehyde -> 2 H+ + NADH + 3,4-Dihydroxybenzoate  (cytosol)
   Genes: WP_037180246.1

15. Coniferyl alcohol dehydrogenase
   NAD+ + Coniferol -> H+ + NADH + Coniferyl aldehyde  (cytosol)

16. Coniferyl aldehyde dehydrogenase, EC 1.2.1.68
   H2O + NAD+ + Coniferyl aldehyde -> 2 H+ + NADH + Ferulate  (cytosol)
   Genes: WP_005241339.1

17. Feruloyl coenzyme A synthetase  AMP forming, EC 6.2.1.12, 6.2.1.34
   ATP + CoA + Ferulate -> AMP + Diphosphate + Feruloyl-CoA  (cytosol)

18. Enoyl coa hydratasealdolase, EC 4.1.2.41
   H2O + Feruloyl-CoA -> Acetyl-CoA + Vanillin  (cytosol)
   Genes: WP_005245231.1

19. VanillinNAD oxidoreductase, EC 1.2.1.67
   H2O + NAD+ + Vanillin -> 2 H+ + NADH + Vanillate  (cytosol)
   Genes: WP_037180246.1

20. Vanillateoxygen oxidoreductase  demethylating, EC 1.14.13.82
   H+ + NADH + O2 + Vanillate -> Formaldehyde + H2O + NAD+ + 3,4-Dihydroxybenzoate  (cytosol)
   Genes: WP_005248736.1 and WP_005250797.1

21. Dehydroshikimate dehydratase, EC 4.2.1.118
   3-Dehydroshikimate -> H2O + 3,4-Dihydroxybenzoate  (cytosol)
   Genes: WP_025432960.1

Subsystem: Aromatic Compounds Degradation, B Ketoadipate pathway